Cardiolipin Biosynthesis CL(22:5(4Z,7Z,10Z,13Z,16Z)/14:0/16:0/18:2(9Z,12Z)) (SMP0308287)

Organism: Mus musculus
Category: Metabolite Pathway / Metabolic

Summary
Cardiolipin (CL) is an important component of the inner mitochondrial membrane where it constitutes about 20% of the total lipid composition. It is essential for the optimal function of numerous enzymes that are involved in mitochondrial energy metabolism (Wikipedia). Cardiolipin biosynthesis occurs mainly in the mitochondria, but there also exists an alternative synthesis route for CDP-diacylglycerol that takes place in the endoplasmic reticulum. This second route may supplement this pathway. All membrane-localized enzymes are coloured dark green in the image. First, dihydroxyacetone phosphate (or glycerone phosphate) from glycolysis is used by the cytosolic enzyme glycerol-3-phosphate dehydrogenase [NAD(+)] to synthesize sn-glycerol 3-phosphate. Second, the mitochondrial outer membrane enzyme glycerol-3-phosphate acyltransferase esterifies an acyl-group to the sn-1 position of sn-glycerol 3-phosphate to form 1-acyl-sn-glycerol 3-phosphate (lysophosphatidic acid or LPA). Third, the enzyme 1-acyl-sn-glycerol-3-phosphate acyltransferase converts LPA into phosphatidic acid (PA or 1,2-diacyl-sn-glycerol 3-phosphate) by esterifying an acyl-group to the sn-2 position of the glycerol backbone. PA is then transferred to the inner mitochondrial membrane to continue cardiolipin synthesis. Fourth, magnesium-dependent phosphatidate cytidylyltransferase catalyzes the conversion of PA into CDP-diacylglycerol. Fifth, CDP-diacylglycerol--glycerol-3-phosphate 3-phosphatidyltransferase synthesizes phosphatidylglycerophosphate (PGP). Sixth, phosphatidylglycerophosphatase and protein-tyrosine phosphatase dephosphorylates PGP to form phosphatidylglycerol (PG). Last, cardiolipin synthase catalyzes the synthesis of cardiolipin by transferring a phosphatidyl group from a second CDP-diacylglycerol to PG. It requires a divalent metal cation cofactor.

References
PMID 3027100, PMID 3755721, PMID 3015943, PMID 1721057, PMID 16682971, PMID 16141072